Oscillatoria-nigro-viridis (paromita98/RECONSTRUCTION-OF-GENOME-SCALE-METABOLIC-MODEL): menaquinol-4 biosynthesis I
Organism: an organism or community that the file does not name
3 reactions.

1. rxn04674 (rxn04674_c0), EC 2.1.1.163
   S-Adenosyl-L-methionine + Demethylphylloquinone → H+ + S-Adenosyl-homocysteine + Vitamin K1  (cytosol)

2. S-adenosylmethione:2-demthylmenaquinole methyltransferase (menaquinone 8) (rxn08130_c0), EC 2.1.1.163
   S-Adenosyl-L-methionine + 2-Demethylmenaquinol 8 → H+ + S-Adenosyl-homocysteine + Menaquinol 8  (cytosol)

3. RXN-9220 (rxn25456_c0), EC 2.1.1.163
   S-Adenosyl-L-methionine + 2-[(2E,6E,10E,14E,18E)-3,7,11,15,19,23-hexamethyltetracosa-2,6,10,14,18,22-hexaen-1-yl]naphthalene-1,4-diol → H+ + S-Adenosyl-homocysteine + Menaquinol6  (cytosol)